One subsystem of AGORA2 Klebsiella pneumoniae subsp pneumoniae KPNIH10, a genome-scale metabolic model of Klebsiella pneumoniae subsp pneumoniae KPNIH10, version 2.01: 31 reactions and 64 genes.
Reactions are grouped by the subsystem they have in other AGORA2 strains.

1. Deoxyribokinase, EC 2.7.1.15
   ATP + 2-deoxy-D-ribose => 2-deoxy-D-ribose 5-phosphate(2-) + ADP + H+  (cytoplasm)
   Genes: KPNIH10_RS13725 or KPNIH10_RS05715 or WP_004153884.1 or WP_002886941.1 or KPNIH10_RS07650 or KPNIH10_RS00055 or WP_002882537.1

2. 2-Deoxy-D-ribose-5-phosphate acetaldehyde-lyase, EC 4.1.2.4
   2-deoxy-D-ribose 5-phosphate(2-) <=> Acetaldehyde + Glyceraldehyde 3-phosphate  (cytoplasm)
   Genes: KPNIH10_RS13590 or KPNIH10_RS03705

3. Transaldolase, EC 2.2.1.2
   Glyceraldehyde 3-phosphate + Sedoheptulose 7-phosphate <=> D-Erythrose 4-phosphate + D-Fructose 6-phosphate  (cytoplasm)
   Genes: 1094170.3.1346_41.peg or 1094170.3.3670_41.peg or 1094170.3.38_41.peg

4. Sedoheptulose 1,7-bisphosphate D-glyceraldehyde-3-phosphate-lyase, EC 4.1.2.13
   Sedoheptulose 1,7-bisphosphate <=> Dihydroxyacetone phosphate + D-Erythrose 4-phosphate  (cytoplasm)
   Genes: KPNIH10_RS05710 or KPNIH10_RS22745 or KPNIH10_RS18215

5. Transketolase, EC 2.2.1.1
   D-Erythrose 4-phosphate + D-xylulose 5-phosphate(2-) <=> D-Fructose 6-phosphate + Glyceraldehyde 3-phosphate  (cytoplasm)
   Genes: 1094170.3.1729_42.peg or 1094170.3.2302_44.peg or 1094170.3.2303_43.peg or 1094170.3.2972_43.peg or 1094170.3.2973_44.peg or 1094170.3.37_42.peg

6. D-xylulose-5-phosphate:thiamin diphosphate glycolaldehydetransferase
   H+ + Thiamine diphosphate + D-xylulose 5-phosphate(2-) <=> alpha,beta-Dihydroxyethyl-ThDP + Glyceraldehyde 3-phosphate  (cytoplasm)
   Genes: WP_002891360.1

7. Transketolase, EC 2.2.1.1
   alpha-D-Ribose 5-phosphate + D-xylulose 5-phosphate(2-) <=> Glyceraldehyde 3-phosphate + Sedoheptulose 7-phosphate  (cytoplasm)
   Genes: 1094170.3.1729_42.peg or 1094170.3.2302_44.peg or 1094170.3.2303_43.peg or 1094170.3.2972_43.peg or 1094170.3.2973_44.peg or 1094170.3.37_42.peg

8. ATPSedoheptulose 7-phosphate 1-phosphotransferase, EC 2.7.1.11
   ATP + Sedoheptulose 7-phosphate => ADP + H+ + Sedoheptulose 1,7-bisphosphate  (cytoplasm)
   Genes: KPNIH10_RS00395 or KPNIH10_RS00240

9. 2-Deoxy-D-Ribose 1-Phosphate 1, 5-Phosphomutase Ec:5.4.2.7
   2-Deoxy-D-ribose 1-phosphate <=> 2-deoxy-D-ribose 5-phosphate(2-)  (cytoplasm)
   Genes: KPNIH10_RS03715 or WP_004151380.1 or KPNIH10_RS02140

10. glucose 6-phosphate dehydrogenase
   D-Glucose 6-phosphate + NADP+ => 6-phospho-D-glucono-1,5-lactone + H+ + NADPH  (cytoplasm)
   Genes: KPNIH10_RS17165 or WP_002911427.1

11. 6-Phosphogluconolactonase, EC 3.1.1.31
   6-phospho-D-glucono-1,5-lactone + H2O => 6-Phospho-D-gluconate + H+  (cytoplasm)
   Genes: 1094170.3.3022_32.peg or 1094170.3.3228_32.peg

12. 6-phosphogluconate dehydratase, EC 4.2.1.12
   6-Phospho-D-gluconate => 2-Dehydro-3-deoxy-D-gluconate 6-phosphate + H2O  (cytoplasm)
   Genes: 1094170.3.2159_2.peg

13. 2-dehydro-3-deoxy-phosphogluconate aldolase, EC 4.1.2.14
   2-Dehydro-3-deoxy-D-gluconate 6-phosphate => Glyceraldehyde 3-phosphate + Pyruvate  (cytoplasm)

14. Phosphogluconate Dehydrogenase, EC 1.1.1.351, 1.1.1.44
   6-Phospho-D-gluconate + NADP+ => CO2 + NADPH + D-ribulose 5-phosphate(2-)  (cytoplasm)
   Genes: 1094170.3.5409_18.peg

15. Ribulose 5-Phosphate 3-Epimerase, EC 5.1.3.1
   D-ribulose 5-phosphate(2-) <=> D-xylulose 5-phosphate(2-)  (cytoplasm)
   Genes: WP_002920259.1 or KPNIH10_RS13820 or KPNIH10_RS25225 or KPNIH10_RS13580 or KPNIH10_RS17970 or WP_004152484.1

16. Ribose-5-Phosphate Isomerase, EC 5.3.1.6
   alpha-D-Ribose 5-phosphate <=> D-ribulose 5-phosphate(2-)  (cytoplasm)
   Genes: 1094170.3.1737_39.peg

17. Glucose dehydrogenase (ubiquinone-8 as acceptor), periplasmatic
   D-glucose [periplasm] + H2O [periplasm] + Ubiquinone-8 [cytoplasm] => D-gluconate [periplasm] + H+ [periplasm] + Ubiquinol-8 [cytoplasm]

18. beta-D-Glucose:quinone 1-oxoreductase (menaquinone)
   beta D-glucose + Menaquinone 8 <=> Gluconolactone + Menaquinol 8  (cytoplasm)
   Genes: 1094170.3.3953_17.peg

19. D-Glucono-1,5-lactone lactonohydrolase, EC 3.1.1.17
   Gluconolactone + H2O <=> D-gluconate + H+  (cytoplasm)
   Genes: WP_002914112.1

20. gluconate 2-dehydrogenase (acceptor), EC 1.1.99.3
   FAD + D-gluconate => 2-Dehydro-D-gluconate + FADH2  (cytoplasm)
   Genes: KPNIH10_RS15610 or KPNIH10_RS15615 or KPNIH10_RS15605

21. D-gluconate:NAPD oxidoreductase, EC 1.1.1.215
   D-gluconate + NADP+ <=> 2-Dehydro-D-gluconate + H+ + NADPH  (cytoplasm)
   Genes: WP_002908285.1 or WP_002908287.1

22. Gluconate dehydratase, EC 4.2.1.39
   D-gluconate => 2-Dehydro-3-deoxy-D-gluconate + H2O  (cytoplasm)
   Genes: WP_002917960.1

23. gluconokinase, EC 2.7.1.12
   ATP + D-gluconate => 6-Phospho-D-gluconate + ADP + H+  (cytoplasm)
   Genes: WP_002920775.1 or KPNIH10_RS25460 or KPNIH10_RS25460 or WP_002920775.1

24. beta-D-Glucose:quinone 1-oxoreductase (ubiquinone), irreversible
   beta D-glucose + Ubiquinone-8 => Gluconolactone + Ubiquinol-8  (cytoplasm)
   Genes: 1094170.3.3953_17.peg

25. ATP:Sedoheptulose 1-Phosphotransferase, EC 2.7.1.3
   Sedoheptulose + ATP <=> Sedoheptulose 1-phosphate + ADP + H+  (cytoplasm)
   Genes: KPNIH10_RS01070

26. Phosphopentomutase, EC 5.4.2.-, 5.4.2.2, 5.4.2.7
   alpha-D-Ribose 1-phosphate <=> alpha-D-Ribose 5-phosphate  (cytoplasm)
   Genes: WP_004151380.1 or KPNIH10_RS03715 or KPNIH10_RS02140

27. Phosphoribosylpyrophosphate Synthetase, EC 2.7.6.1
   ATP + alpha-D-Ribose 5-phosphate <=> AMP + H+ + 5-Phospho-alpha-D-ribose 1-diphosphate  (cytoplasm)
   Genes: KPNIH10_RS16460 or WP_002910407.1 or WP_002915217.1

28. Ribokinase, EC 2.7.1.15
   ATP + D-ribose => ADP + H+ + alpha-D-Ribose 5-phosphate  (cytoplasm)
   Genes: KPNIH10_RS00055 or WP_002882537.1 or KPNIH10_RS07650 or WP_004153884.1 or WP_002886941.1 or KPNIH10_RS05715 or KPNIH10_RS13725

29. D-Ribulokinase, EC 2.7.1.47
   ATP + D-ribulose => ADP + H+ + D-ribulose 5-phosphate(2-)  (cytoplasm)
   Genes: WP_002888368.1 or KPNIH10_RS04135 or WP_002912697.1 or KPNIH10_RS18205 or KPNIH10_RS18225 or WP_004151131.1

30. L-ribulokinase (L-ribulose), EC 2.7.1.16
   ATP + L-Ribulose => ADP + H+ + L-Ribulose 5-phosphate  (cytoplasm)
   Genes: KPNIH10_RS04135 or WP_002888368.1 or WP_002912697.1

31. Xylulokinase, EC 2.7.1.17
   ATP + D-xylulose => ADP + H+ + D-xylulose 5-phosphate(2-)  (cytoplasm)
   Genes: KPNIH10_RS05225 or KPNIH10_RS18180 or KPNIH10_RS13595 or KPNIH10_RS26135

Genes: KPNIH10_RS15610, KPNIH10_RS15615, KPNIH10_RS15605, KPNIH10_RS13725, KPNIH10_RS05715, WP_004153884.1, WP_002886941.1, KPNIH10_RS07650, KPNIH10_RS00055, WP_002882537.1, KPNIH10_RS13590, KPNIH10_RS03705, 1094170.3.2159_2.peg, KPNIH10_RS05710, KPNIH10_RS22745, KPNIH10_RS18215, WP_002914112.1, KPNIH10_RS17165, WP_002911427.1, WP_002917960.1, WP_002908285.1, WP_002908287.1, 1094170.3.5409_18.peg, WP_002920775.1, KPNIH10_RS25460, 1094170.3.3953_17.peg, KPNIH10_RS01070, KPNIH10_RS00395, KPNIH10_RS00240, 1094170.3.3022_32.peg, 1094170.3.3228_32.peg, WP_004151380.1, KPNIH10_RS03715, KPNIH10_RS02140, KPNIH10_RS16460, WP_002910407.1, WP_002915217.1, WP_002888368.1, KPNIH10_RS04135, WP_002912697.1, KPNIH10_RS18205, KPNIH10_RS18225, WP_004151131.1, WP_002920259.1, KPNIH10_RS13820, KPNIH10_RS25225, KPNIH10_RS13580, KPNIH10_RS17970, WP_004152484.1, 1094170.3.1737_39.peg, 1094170.3.1346_41.peg, 1094170.3.3670_41.peg, 1094170.3.38_41.peg, WP_002891360.1, 1094170.3.1729_42.peg, 1094170.3.2302_44.peg, 1094170.3.2303_43.peg, 1094170.3.2972_43.peg, 1094170.3.2973_44.peg, 1094170.3.37_42.peg, KPNIH10_RS05225, KPNIH10_RS18180, KPNIH10_RS13595, KPNIH10_RS26135

Subsystem: Pentose phosphate pathway